One subsystem of alpha_day_rs (Subasree514/Flux_Simulations), a genome-scale metabolic model of an organism or community that the file does not name: 3 reactions.

- 3-Phosphoglycerate + NAD ⇌ 3-P-HYDROXYPYRUVATE + NADH + H+ in the plastid. PGLYCDEHYDROG-RXN:Phosphoglycerate dehydrogenase (EC 1.1.1.95), no gene assigned.
- 3-P-HYDROXYPYRUVATE + L-Glutamate ⇌ 2-KETOGLUTARATE + 3-P-SERINE in the plastid. PSERTRANSAM-RXN:Phosphoserine aminotransferase (EC 2.6.1.52), no gene assigned.
- 3-P-SERINE + H2O → Pi + L-Serine in the plastid. RXN0-5114:NIL (EC 3.1.3.3), no gene assigned.

Subsystem: L-serine Biosynthesis